GCA_001729785.1 (dienerlab/2026_strain_course): hypotaurine degradation
Organism: an organism or community that the file does not name
23 reactions and 12 genes.

1. 2,5-dioxopentanoate:NADP+ 5-oxidoreductase (rxn00196_c0), EC 1.2.1.3
   H2O + NADP + 2,5-Dioxopentanoate ⇌ 2 H+ + NADPH + 2-Oxoglutarate  (cytosol)
   Genes: CP017183_1_1105 or CP017183_1_2023 or CP017183_1_2067 or CP017183_1_2127 or CP017183_1_2278 or CP017183_1_2424 or CP017183_1_3573 or CP017183_1_3857 or CP017183_1_4143 or CP017183_1_558 or CP017183_1_567 or CP017183_1_582

2. Acetaldehyde:NAD+ oxidoreductase (rxn00506_c0), EC 1.2.1.3
   H2O + NAD + Acetaldehyde → 2 H+ + NADH + Acetate  (cytosol)
   Genes: CP017183_1_1105 or CP017183_1_2023 or CP017183_1_2067 or CP017183_1_2127 or CP017183_1_2278 or CP017183_1_2424 or CP017183_1_3573 or CP017183_1_3857 or CP017183_1_4143 or CP017183_1_558 or CP017183_1_567 or CP017183_1_582

3. 3-aminopropanal:NAD+ oxidoreductase (rxn00653_c0), EC 1.2.1.3
   2 H+ + NADH + beta-Alanine ⇌ H2O + NAD + 3-Aminopropanal  (cytosol)
   Genes: CP017183_1_1105 or CP017183_1_2023 or CP017183_1_2067 or CP017183_1_2127 or CP017183_1_2278 or CP017183_1_2424 or CP017183_1_3573 or CP017183_1_3857 or CP017183_1_4143 or CP017183_1_558 or CP017183_1_567 or CP017183_1_582

4. D-Glyceraldehyde:NAD+ oxidoreductase (rxn01286_c0), EC 1.2.1.3
   H2O + NAD + D-Glyceraldehyde → 2 H+ + NADH + Glycerate  (cytosol)
   Genes: CP017183_1_1105 or CP017183_1_2023 or CP017183_1_2067 or CP017183_1_2127 or CP017183_1_2278 or CP017183_1_2424 or CP017183_1_3573 or CP017183_1_3857 or CP017183_1_4143 or CP017183_1_558 or CP017183_1_567 or CP017183_1_582

5. 4-Aminobutyraldehyde:NAD+ oxidoreductase (rxn01459_c0), EC 1.2.1.3
   H2O + NADP + 4-Aminobutanal → 2 H+ + NADPH + GABA  (cytosol)
   Genes: CP017183_1_1105 or CP017183_1_2023 or CP017183_1_2067 or CP017183_1_2127 or CP017183_1_2278 or CP017183_1_2424 or CP017183_1_3573 or CP017183_1_3857 or CP017183_1_4143 or CP017183_1_558 or CP017183_1_567 or CP017183_1_582

6. 4-aminobutanal:NAD+ 1-oxidoreductase (rxn01851_c0), EC 1.2.1.3
   H2O + NAD + 4-Aminobutanal → 2 H+ + NADH + GABA  (cytosol)
   Genes: CP017183_1_1105 or CP017183_1_2023 or CP017183_1_2067 or CP017183_1_2127 or CP017183_1_2278 or CP017183_1_2424 or CP017183_1_3573 or CP017183_1_3857 or CP017183_1_4143 or CP017183_1_558 or CP017183_1_567 or CP017183_1_582

7. Indole-3-acetaldehyde:NAD+ oxidoreductase (rxn01937_c0), EC 1.2.1.3
   H2O + NAD + Indoleacetaldehyde ⇌ 2 H+ + NADH + Indoleacetate  (cytosol)
   Genes: CP017183_1_1105 or CP017183_1_2023 or CP017183_1_2067 or CP017183_1_2127 or CP017183_1_2278 or CP017183_1_2424 or CP017183_1_3573 or CP017183_1_3857 or CP017183_1_4143 or CP017183_1_558 or CP017183_1_567 or CP017183_1_582

8. 2-Propyn-1-al:NAD+ oxidoreductase (rxn02106_c0), EC 1.2.1.3
   H2O + NAD + 2-Propyn-1-al ⇌ 2 H+ + NADH + Propynoate  (cytosol)
   Genes: CP017183_1_1105 or CP017183_1_2023 or CP017183_1_2067 or CP017183_1_2127 or CP017183_1_2278 or CP017183_1_2424 or CP017183_1_3573 or CP017183_1_3857 or CP017183_1_4143 or CP017183_1_558 or CP017183_1_567 or CP017183_1_582

9. D-Glucuronolactone:NAD+ oxidoreductase (rxn02122_c0), EC 1.2.1.3
   2 H2O + NAD + Glucurone → 3 H+ + NADH + D-Glucarate  (cytosol)
   Genes: CP017183_1_1105 or CP017183_1_2023 or CP017183_1_2067 or CP017183_1_2127 or CP017183_1_2278 or CP017183_1_2424 or CP017183_1_3573 or CP017183_1_3857 or CP017183_1_4143 or CP017183_1_558 or CP017183_1_567 or CP017183_1_582

10. 4-Trimethylammoniobutanal:NAD+ 1-oxidoreductase (rxn02350_c0), EC 1.2.1.3
   H2O + NAD + 4-Trimethylammoniobutanal ⇌ 2 H+ + NADH + gamma-butyrobetaine  (cytosol)
   Genes: CP017183_1_1105 or CP017183_1_2023 or CP017183_1_2067 or CP017183_1_2127 or CP017183_1_2278 or CP017183_1_2424 or CP017183_1_3573 or CP017183_1_3857 or CP017183_1_4143 or CP017183_1_558 or CP017183_1_567 or CP017183_1_582

11. 3,4-Dihydroxyphenylacetaldehyde:NAD+ oxidoreductase (rxn02364_c0), EC 1.2.1.3
   H2O + NAD + Protocatechuatealdehyde ⇌ 2 H+ + NADH + Homoprotocatechuate  (cytosol)
   Genes: CP017183_1_1105 or CP017183_1_2023 or CP017183_1_2067 or CP017183_1_2127 or CP017183_1_2278 or CP017183_1_2424 or CP017183_1_3573 or CP017183_1_3857 or CP017183_1_4143 or CP017183_1_558 or CP017183_1_567 or CP017183_1_582

12. (S)-Methylmalonate semialdehyde:NAD+ oxidoreductase (rxn02729_c0), EC 1.2.1.3
   H2O + NAD + 3-Oxo-2-methylpropanoate ⇌ 2 H+ + NADH + Methylmalonate  (cytosol)
   Genes: CP017183_1_1105 or CP017183_1_2023 or CP017183_1_2067 or CP017183_1_2127 or CP017183_1_2278 or CP017183_1_2424 or CP017183_1_3573 or CP017183_1_3857 or CP017183_1_4143 or CP017183_1_558 or CP017183_1_567 or CP017183_1_582

13. Imidazole acetaldehyde:NAD+ oxidoreductase (rxn02853_c0), EC 1.2.1.3
   H2O + NAD + Imidazole acetaldehyde ⇌ 2 H+ + NADH + 4-Imidazoleacetate  (cytosol)
   Genes: CP017183_1_1105 or CP017183_1_2023 or CP017183_1_2067 or CP017183_1_2127 or CP017183_1_2278 or CP017183_1_2424 or CP017183_1_3573 or CP017183_1_3857 or CP017183_1_4143 or CP017183_1_558 or CP017183_1_567 or CP017183_1_582

14. 3alpha,7alpha-Dihydroxy-5beta-cholestan-26-al:NAD+ oxidoreductase (rxn03106_c0), EC 1.2.1.3
   H2O + NAD + 3alpha,7alpha-Dihydroxy-5beta-cholestan-26-al ⇌ 2 H+ + NADH + 3alpha,7alpha-Dihydroxy-5beta-cholestanate  (cytosol)
   Genes: CP017183_1_1105 or CP017183_1_2023 or CP017183_1_2067 or CP017183_1_2127 or CP017183_1_2278 or CP017183_1_2424 or CP017183_1_3573 or CP017183_1_3857 or CP017183_1_4143 or CP017183_1_558 or CP017183_1_567 or CP017183_1_582

15. 3,4-Dihydroxymandelaldehyde:NAD+ oxidoreductase (rxn03335_c0), EC 1.2.1.3
   H2O + NAD + 3,4-Dihydroxymandelaldehyde ⇌ 2 H+ + NADH + Dihydroxymandelic acid  (cytosol)
   Genes: CP017183_1_1105 or CP017183_1_2023 or CP017183_1_2067 or CP017183_1_2127 or CP017183_1_2278 or CP017183_1_2424 or CP017183_1_3573 or CP017183_1_3857 or CP017183_1_4143 or CP017183_1_558 or CP017183_1_567 or CP017183_1_582

16. 3-Methoxy-4-hydroxyphenylglycolaldehyde:NAD+ oxidoreductase (rxn03343_c0), EC 1.2.1.3
   H2O + NAD + 3-Methoxy-4-hydroxyphenylglycolaldehyde ⇌ 2 H+ + NADH + Vanillylmandelic acid  (cytosol)
   Genes: CP017183_1_1105 or CP017183_1_2023 or CP017183_1_2067 or CP017183_1_2127 or CP017183_1_2278 or CP017183_1_2424 or CP017183_1_3573 or CP017183_1_3857 or CP017183_1_4143 or CP017183_1_558 or CP017183_1_567 or CP017183_1_582

17. 5-Hydroxyindoleacetaldehyde:NAD+ oxidoreductase (rxn03354_c0), EC 1.2.1.3
   H2O + NAD + 5-Hydroxyindoleacetaldehyde ⇌ 2 H+ + NADH + 5-Hydroxyindoleacetate  (cytosol)
   Genes: CP017183_1_1105 or CP017183_1_2023 or CP017183_1_2067 or CP017183_1_2127 or CP017183_1_2278 or CP017183_1_2424 or CP017183_1_3573 or CP017183_1_3857 or CP017183_1_4143 or CP017183_1_558 or CP017183_1_567 or CP017183_1_582

18. N4-Acetylaminobutanal:NAD+ oxidoreductase (rxn03423_c0), EC 1.2.1.3
   H2O + NAD + N4-Acetylaminobutanal ⇌ 2 H+ + NADH + 4-Acetamidobutanoate  (cytosol)
   Genes: CP017183_1_1105 or CP017183_1_2023 or CP017183_1_2067 or CP017183_1_2127 or CP017183_1_2278 or CP017183_1_2424 or CP017183_1_3573 or CP017183_1_3857 or CP017183_1_4143 or CP017183_1_558 or CP017183_1_567 or CP017183_1_582

19. Chloroacetaldehyde:NAD+ oxidoreductase (rxn03598_c0), EC 1.2.1.4
   H2O + NAD + 2-Chloroethanal ⇌ 2 H+ + NADH + Chloroacetic acid  (cytosol)
   Genes: CP017183_1_1105 or CP017183_1_2023 or CP017183_1_2067 or CP017183_1_2127 or CP017183_1_2278 or CP017183_1_2424 or CP017183_1_3573 or CP017183_1_3857 or CP017183_1_4143 or CP017183_1_558 or CP017183_1_567 or CP017183_1_582

20. Aldehyde:NAD+ oxidoreductase (rxn04234_c0), EC 1.2.1.3
   H2O + NAD + Perillaldehyde ⇌ 2 H+ + NADH + Perillic acid  (cytosol)
   Genes: CP017183_1_1105 or CP017183_1_2023 or CP017183_1_2067 or CP017183_1_2127 or CP017183_1_2278 or CP017183_1_2424 or CP017183_1_3573 or CP017183_1_3857 or CP017183_1_4143 or CP017183_1_558 or CP017183_1_567 or CP017183_1_582

21. 1-octanal dehydrogenase (NAD+) (rxn09975_c0), EC 1.2.1.3
   H2O + NAD + octanal ⇌ 2 H+ + NADH + octanoate  (cytosol)
   Genes: CP017183_1_1105 or CP017183_1_2023 or CP017183_1_2067 or CP017183_1_2127 or CP017183_1_2278 or CP017183_1_2424 or CP017183_1_3573 or CP017183_1_3857 or CP017183_1_4143 or CP017183_1_558 or CP017183_1_567 or CP017183_1_582

22. fatty aldehyde dehydrogenase (rxn19124_c0), EC 1.2.1.3
   H2O + NAD + 1-Octanal ⇌ 2 H+ + NADH + octanoate  (cytosol)
   Genes: CP017183_1_1105 or CP017183_1_2023 or CP017183_1_2067 or CP017183_1_2127 or CP017183_1_2278 or CP017183_1_2424 or CP017183_1_3573 or CP017183_1_3857 or CP017183_1_4143 or CP017183_1_558 or CP017183_1_567 or CP017183_1_582

23. 3-Butyn-1-al:NAD+ oxidoreductase (rxn33160_c0), EC 1.2.1.3
   H2O + NAD + 3-Butyn-1-al ⇌ 2 H+ + NADH + 3-Butynoate  (cytosol)
   Genes: CP017183_1_1105 or CP017183_1_2023 or CP017183_1_2067 or CP017183_1_2127 or CP017183_1_2278 or CP017183_1_2424 or CP017183_1_3573 or CP017183_1_3857 or CP017183_1_4143 or CP017183_1_558 or CP017183_1_567 or CP017183_1_582